One subsystem of KBase model GCF_000696485.1, a genome-scale metabolic model of Halomonas campaniensis: 37 reactions and 29 genes.
The model file names no subsystems; reactions are grouped by the subsystem or pathway that their identifiers have in BiGG, VMH, KEGG or MetaCyc, so a group may be only a fragment of its pathway.

- 4 H+ + UroporphyrinogenI <=> 4 CO2 + CoproporphyrinogenI in the cytosol. Uroporphyrinogen I carboxy-lyase (EC 4.1.1.37), encoded by FF32_RS05140. KEGG R04972.
- S-Adenosyl-L-methionine + Precorrin 2 <=> S-Adenosyl-homocysteine + H+ + Precorrin 3A in the cytosol. S-Adenosyl-L-methionine:precorrin-4 C20-methyltransferase (EC 2.1.1.130), encoded by FF32_RS12780. KEGG R03948.
- H2O + S-Adenosyl-L-methionine + Precorrin 5 <=> S-Adenosyl-homocysteine + Acetate + 2 H+ + Precorrin 6A in the cytosol. Precorrin 5 <=> Precorrin 6X (EC 2.1.1.152), encoded by FF32_RS12810. KEGG R05219.
- S-Adenosyl-L-methionine + Cobalt-precorrin 4 <=> S-Adenosyl-homocysteine + H+ + Cobalt-precorrin 5 in the cytosol. cobalt-precorrin-4 methyltransferase (EC 2.1.1.133), encoded by FF32_RS12805. KEGG R05810.
- S-Adenosyl-L-methionine + Precorrin 4 <=> S-Adenosyl-homocysteine + H+ + Precorrin 5 in the cytosol. S-adenosyl-L-methionine:precorrin-4 C11 methyltransferase (EC 2.1.1.133), encoded by FF32_RS12805. KEGG R05181.
- S-Adenosyl-L-methionine + Precorrin 3B <=> S-Adenosyl-homocysteine + 2 H+ + Precorrin 4 in the cytosol. S-Adenosyl-L-methionine:precorrin-3B C17-methyltransferase (EC 2.1.1.131), encoded by FF32_RS12785. KEGG R05180.
- S-Adenosyl-L-methionine + Cobalt-precorrin 3 <=> S-Adenosyl-homocysteine + Cobalt-precorrin 4 in the cytosol. precorrin-3B C17-methyltransferase (EC 2.1.1.131), encoded by FF32_RS12785. KEGG R05809.
- 2 5-Aminolevulinate => 2 H2O + H+ + Porphobilinogen in the cytosol. 5-aminolevulinate hydro-lyase (adding 5-aminolevulinate and cyclizing; porphobilinogen-forming) (EC 4.2.1.24), encoded by FF32_RS02510. KEGG R00036.
- H2O + 4 Porphobilinogen => 4 NH3 + Hydroxymethylbilane in the cytosol. porphobilinogen:(4-[2-carboxyethyl]-3-[carboxymethyl]pyrrol-2-yl)methyltransferase (hydrolysing) (EC 2.5.1.61, 4.3.1.8), encoded by FF32_RS05475. KEGG R00084.
- Hydroxymethylbilane <=> H2O + UroporphyrinogenIII in the cytosol. Hydroxymethylbilane hydro-lyase(cyclizing) (EC 4.2.1.75), encoded by FF32_RS05480. KEGG R03165.
- 4 H+ + UroporphyrinogenIII <=> 4 CO2 + CoproporphyrinogenIII in the cytosol. Uroporphyrinogen-III carboxy-lyase (EC 4.1.1.37), encoded by FF32_RS05140. KEGG R03197.
- 2 S-Adenosyl-L-methionine + CoproporphyrinogenIII <=> 2 CO2 + 2 L-Methionine + ProtoporphyrinogenIX + 2 5'-Deoxyadenosine in the cytosol. coproporphyrinogen-III:S-adenosyl-L-methionine oxidoreductase(decarboxylating) (EC 1.3.98.3, 1.3.99.22), encoded by FF32_RS02150. KEGG R06895.
- O2 + 2 H+ + CoproporphyrinogenIII <=> 2 H2O + 2 CO2 + ProtoporphyrinogenIX in the cytosol. Coproporphyrinogen:oxygen oxidoreductase(decarboxylating) (EC 1.3.3.3), encoded by FF32_RS09015. KEGG R03220.
- 3 O2 + 2 ProtoporphyrinogenIX => 6 H2O + 2 Protoporphyrin in the cytosol. Protoporphyrinogen-IX:oxygen oxidoreductase (EC 1.3.3.4), no gene assigned. KEGG R03222.
- Protoporphyrin + Fe2+ <=> Heme + 2 H+ in the cytosol. protoheme ferro-lyase (protoporphyrin-forming) (EC 4.99.1.1), encoded by FF32_RS00205. KEGG R00310.
- H2O + Heme + Farnesyldiphosphate <=> PPi + H+ + hemeO in the cytosol. protoheme IX farnesyltransferase (EC 2.5.1.-), encoded by FF32_RS10340. KEGG R07411.
- H+ + L-Threonine phosphate => CO2 + (R)-1-Aminopropan-2-yl phosphate in the cytosol. L-threonine-O-3-phosphate carboxy-lyase (EC 4.1.1.81), encoded by FF32_RS12670. KEGG R06530.
- ATP + (R)-1-Aminopropan-2-yl phosphate + Adenosylcobyric acid <=> ADP + Phosphate + H+ + Adenosyl cobinamide phosphate in the cytosol. adenosylcobyric acid:(R)-1-aminopropan-2-yl phosphate ligase (EC 6.3.1.10), encoded by FF32_RS12665. KEGG R06529.
- ATP + Adenosyl cobinamide <=> ADP + H+ + Adenosyl cobinamide phosphate in the cytosol. Adenosyl cobinamide kinase (EC 2.7.1.156), encoded by FF32_RS12675. KEGG R05221.
- GTP + Adenosyl cobinamide phosphate <=> PPi + H+ + Adenosylcobinamide-GDP in the cytosol. Adenosyl cobinamide phosphate guanyltransferase (EC 2.7.7.62), encoded by FF32_RS12675. KEGG R05222.
- alpha-Ribazole + Adenosylcobinamide-GDP <=> H+ + GMP + Calomide in the cytosol. Adenosylcobalamin 5'-phosphate synthase (EC 2.7.8.26), encoded by FF32_RS12680. KEGG R05223.
- GTP + Adenosyl cobinamide <=> GDP + H+ + Adenosyl cobinamide phosphate in the cytosol. rxn04413 (EC 2.7.1.156), encoded by FF32_RS12675. KEGG R06558.
- 5-Aminolevulinate <=> L-Glutamate1-semialdehyde in the cytosol. (S)-4-Amino-5-oxopentanoate 4,5-aminomutase (EC 5.4.3.8), encoded by FF32_RS06030. KEGG R02272.
- NADPH + H+ + L-Glutamyl-tRNA-Glu <=> NADP + L-Glutamate1-semialdehyde + tRNA-Glu in the cytosol. L-glutamate-semialdehyde: NADP+ oxidoreductase(L-glutamyl-tRNA(Glu)-forming) (EC 1.2.1.70), encoded by FF32_RS11505. KEGG R04109.
- ATP + L-Glutamate + tRNA-Glu => PPi + AMP + H+ + L-Glutamyl-tRNA-Glu in the cytosol. L-Glutamate:tRNA(Glu) ligase (AMP-forming) (EC 6.1.1.17, 6.1.1.24), encoded by FF32_RS10840. KEGG R05578.
- 2 H+ + Cobalt-precorrin 8 <=> Cobyrinate in the cytosol. precorrin-8X methylmutase (EC 5.4.1.2, 5.4.99.60), encoded by FF32_RS12775. KEGG R05814.
- FMNH2 + 2 Cob(II)yrinate diamide <=> FMN + 3 H+ + 2 Cob(I)yrinate diamide in the cytosol. cob(II)yrinic acid-a,c-diamide:FMN oxidoreductase (EC 1.16.8.1), encoded by FF32_RS00870. KEGG R05218.
- ATP + H+ + Cob(I)yrinate diamide <=> Triphosphate + Adenosyl cobyrinate diamide in the cytosol. ATP:cob(I)yrinic acid-a,c-diamide Cobeta-adenosyltransferase (EC 2.5.1.17), encoded by FF32_RS12750 and FF32_RS17315. KEGG R05220.
- ATP + H+ + Cobinamide <=> Triphosphate + Adenosyl cobinamide in the cytosol. ATP:cobinamide Cobeta-adenosyltransferase (EC 2.5.1.17), encoded by FF32_RS12750 and FF32_RS17315. KEGG R07268.
- ATP + 1-Aminopropan-2-ol + Adenosylcobyric acid <=> ADP + Phosphate + H+ + Adenosyl cobinamide in the cytosol. adenosylcobyric acid:(R)-1-aminopropan-2-ol ligase (ADP-forming) (EC 6.3.1.10), encoded by FF32_RS12665. KEGG R07302.
- 4 H2O + 4 ATP + 4 L-Glutamine + Adenosyl cobyrinate diamide <=> 4 ADP + 4 Phosphate + 4 L-Glutamate + 4 H+ + Adenosylcobyric acid in the cytosol. adenosylcobyric acid synthase (glutamine-hydrolysing) (EC 6.3.5.10), encoded by FF32_RS13130. KEGG R05225.
- Nicotinate ribonucleotide + Dimethylbenzimidazole <=> H+ + Niacin + alpha-Ribazole 5'-phosphate in the cytosol. Nicotinate-nucleotide:dimethylbenzimidazole phospho-D-ribosyltransferase (EC 2.4.2.21), encoded by FF32_RS12660. KEGG R04148.
- H2O + alpha-Ribazole 5'-phosphate => Phosphate + alpha-Ribazole in the cytosol. alpha-ribazole 5-phosphate phosphatase (EC 3.1.3.73), encoded by FF32_RS07520. KEGG R04594.
- 2 H+ + Siroheme <=> Sirohydrochlorin + Fe2+ in the cytosol. S-Adenosyl-L-methionine:uroporphyrin-III C-methyltransferase (EC 4.99.1.4), encoded by FF32_RS13695. KEGG R02864.
- O2 + 4 H+ + 4 Fe2+ <=> 2 H2O + 4 fe3 in the cytosol. Fe(II):oxygen oxidoreductase (EC 1.16.3.1), encoded by FF32_RS02725 and FF32_RS04805. KEGG R00078.
- 3 H+ + Precorrin 8 <=> Hydrogenobyrinate in the cytosol. Precorrin 8X 11,12-methylmutase (EC 5.4.1.2, 5.4.99.61), encoded by FF32_RS12775. KEGG R05177.
- NAD + Precorrin 2 => NADH + 2 H+ + Sirohydrochlorin in the cytosol. S-Adenosyl-L-methionine:uroporphyrin-III C-methyltransferase (EC 1.3.1.76), no gene assigned. KEGG R03947.

Subsystem: Porphyrin and chlorophyll metabolism